"Antioxidation" in an organism or community that the file does not name
Subsystem of iPfu, Genome-scale metabolic model of Pyrococcus furiosus Strain DSM 3638 (zhanglab/GEM-iPfu), a genome-scale metabolic model of an organism or community that the file does not name. It holds 4 reactions and 3 genes.

- NADP + Proton (H+) + 2 Reduced rubredoxin → NADPH + 2 Oxidized rubredoxin in the cytosol. NADPH:rubredoxin oxidoreductase (NROR) (EC 1.18.1.4), encoded by PF1197. PMID 15746356.
- O2 → O2.- in the cytosol. none-enzymatic reactive oxygen species generation, no gene assigned. PMID 15547260.
- 2 Proton (H+) + Reduced rubredoxin + O2.- → Hydrogen peroxide + Oxidized rubredoxin in the cytosol. Superoxide reductase (SOR) (EC 1.15.1.2), encoded by PF1281. PMID 10514376, 10704190.
- Hydrogen peroxide + 2 Proton (H+) + 2 Reduced rubredoxin → 2 H2O + 2 Oxidized rubredoxin in the cytosol. Rubredoxin-dependent NADH peroxidase (RR), encoded by PF1283. PMID 15547260.

Genes: PF1197, PF1281, PF1283